2702.178 (emmamglass/bacterialvaginosis_interactions): Taurine and hypotaurine metabolism
Organism: Gardnerella vaginalis
3 reactions and 2 genes.
The model file names no subsystems; reactions are grouped by the subsystem or pathway that their identifiers have in BiGG, VMH, KEGG or MetaCyc, so a group may be only a fragment of its pathway.
Gene identifiers with a prefix, such as gvh:HMPREF9231_0975, appear to be sequence matches in KEGG and can belong to other species.

reaction | equation | compartment | EC | gene rule | PMID
Acetyl-Coa:Phosphate Acetyltransferase | Phosphate + Acetyl-CoA ⇌ Acetylphosphate + CoA | cytosol | 2.3.1.8 | gvh:HMPREF9231_0975 | -
Acetate Kinase (Ec:2.7.2.1) | ATP + Acetate ⇌ ADP + Acetylphosphate | cytosol | 2.7.2.1, 2.7.2.15 | gvh:HMPREF9231_0976 | -
Cysteamine:oxygen oxidoreductase | Cysteamine + O2 ⇌ Hypotaurine + H+ | cytosol | 1.13.11.19 | - | -